pair3_60-190GAP (csiro/PLUM): Transport, extracellular
Organism: Pseudomonas aeruginosa PAO1
15 reactions and 20 genes.
The model file names no subsystems; reactions are grouped by the subsystem or pathway that their identifiers have in BiGG, VMH, KEGG or MetaCyc, so a group may be only a fragment of its pathway.

reaction | equation | compartment | EC | gene rule | PMID
ASPt6: L-aspartate transport in via proton symport | L-Aspartate [extracellular] + H+ [extracellular] <-> L-Aspartate [cytosol] + H+ [cytosol] | several | - | gltP | -
CHLt2: choline transport in via proton symport | Choline [extracellular] + H+ [extracellular] -> Choline [cytosol] + H+ [cytosol] | several | - | PA5291 or betT1 or PA3933 | -
CO2t: CO2 transport out via diffusion | CO2 [extracellular] <-> CO2 [cytosol] | several | - | - | -
COBALTt: cobalt transport out via antiport | Co2+ [cytosol] + H+ [extracellular] -> Co2+ [extracellular] + H+ [cytosol] | several | - | czcA and czcB and czcC | -
GCALDt: Glycoaldehydye reversible transport | Glycolaldehyde [extracellular] <-> Glycolaldehyde [cytosol] | several | - | - | -
GLUt2: L-glutamate transport in via proton symport | L-Glutamate [extracellular] + H+ [extracellular] -> L-Glutamate [cytosol] + H+ [cytosol] | several | - | gltS | -
GLUt6: L-glutamate transport in/out via proton symporter | L-Glutamate [extracellular] + H+ [extracellular] <-> L-Glutamate [cytosol] + H+ [cytosol] | several | - | gltP | -
ILEt2: L-isoleucine transport in via proton symport | H+ [extracellular] + L-Isoleucine [extracellular] -> H+ [cytosol] + L-Isoleucine [cytosol] | several | - | braZ | -
MALt2: L-malate transport in via proton symport | H+ [extracellular] + L-Malate [extracellular] -> H+ [cytosol] + L-Malate [cytosol] | several | - | (PA0886 and PA0884 and PA0885) or dctA or (PA5169 and PA5167 and PA5168) or PA0119 | -
N2t: nitrogen transport diffusion | N2 [cytosol] <-> N2 [extracellular] | several | - | - | -
NH4t: ammonium transport via diffusion | Ammonium [extracellular] <-> Ammonium [cytosol] | several | - | amtB or PA3039 or amtB | -
O2t: O2 transport in via diffusion | O2 [extracellular] <-> O2 [cytosol] | several | - | - | -
PYRt2: pyruvate reversible transport via proton symport | H+ [extracellular] + Pyruvate [extracellular] <-> H+ [cytosol] + Pyruvate [cytosol] | several | - | - | -
SUCCt2_2: succinate transport via proton symport (2 H) | 2 H+ [extracellular] + Succinate [extracellular] -> 2 H+ [cytosol] + Succinate [cytosol] | several | - | (PA0886 and PA0884 and PA0885) or (PA5169 and PA5167 and PA5168) | -
UREA2t2: urea reversible transport via proton symport (2 H+) | 2 H+ [extracellular] + Urea [extracellular] <-> 2 H+ [cytosol] + Urea [cytosol] | several | - | PA1497 | -

Genes: gltP, PA5291, betT1, PA3933, czcA, czcB, czcC, gltS, braZ, PA0886, PA0884, PA0885, dctA, PA5169, PA5167, PA5168, PA0119, amtB, PA3039, PA1497